Biosynthesis of secondary metabolites - Sulfitobacter pontiacus (part 1 of 2)
KEGG pathway spot01110
Organism: Sulfitobacter pontiacus (Prokaryotes > Bacteria > Alphaproteobacteria > Sulfitobacter)
The steps and any description are KEGG's general ones. This genome's genes are matched to them by orthology.
Only part of this genome's gene assignments is listed here.
Class: Pathway map

Valine/isoleucine biosynthesis, pyruvate => valine / 2-oxobutanoate => isoleucine (module M00019, complete in this genome)
(1) Pyruvate <=> (S)-2-Acetolactate. (S)-2-Acetolactate + CO2 <=> 2 Pyruvate (R00226, EC 2.2.1.6). Catalysed by acetolactate synthase I/II/III large subunit: G6548_05570, G6548_09050, G6548_15505; acetolactate synthase I/III small subunit: ilvN (G6548_09045).
(2) (S)-2-Acetolactate <=> 3-Hydroxy-3-methyl-2-oxobutanoic acid (R05071, EC 1.1.1.86). Catalysed by ketol-acid reductoisomerase: ilvC (G6548_11725).
(3) 3-Hydroxy-3-methyl-2-oxobutanoic acid <=> (R)-2,3-Dihydroxy-3-methylbutanoate. (R)-2,3-Dihydroxy-3-methylbutanoate + NADP+ <=> 3-Hydroxy-3-methyl-2-oxobutanoic acid + NADPH + H+ (R04440, EC 1.1.1.86). Catalysed by ketol-acid reductoisomerase: ilvC.
* Alternative to steps 2-3: (S)-2-Acetolactate => (R)-2,3-Dihydroxy-3-methylbutanoate. (R)-2,3-Dihydroxy-3-methylbutanoate + NADP+ <=> (S)-2-Acetolactate + NADPH + H+ (R04439, EC 1.1.1.86). Catalysed by ketol-acid reductoisomerase: ilvC.
(4) (R)-2,3-Dihydroxy-3-methylbutanoate <=> 3-Methyl-2-oxobutanoic acid. (R)-2,3-Dihydroxy-3-methylbutanoate <=> 3-Methyl-2-oxobutanoic acid + H2O (R04441, EC 4.2.1.9). Catalysed by dihydroxy-acid dehydratase: ilvD (G6548_01175).
(5) 3-Methyl-2-oxobutanoic acid <=> L-Valine. L-Valine + 2-Oxoglutarate <=> 3-Methyl-2-oxobutanoic acid + L-Glutamate (R01214, EC 2.6.1.42). Catalysed by branched-chain amino acid aminotransferase: G6548_02155, G6548_02635, G6548_04285.
(6) New starting compound: 2-Oxobutanoate <=> (S)-2-Aceto-2-hydroxybutanoate. Pyruvate + 2-Oxobutanoate <=> (S)-2-Aceto-2-hydroxybutanoate + CO2 (R08648, EC 2.2.1.6). Catalysed by acetolactate synthase I/II/III large subunit: G6548_05570, G6548_09050, G6548_15505; acetolactate synthase I/III small subunit: ilvN.
(7) (S)-2-Aceto-2-hydroxybutanoate <=> (R)-3-Hydroxy-3-methyl-2-oxopentanoate (R05069, EC 1.1.1.86). Catalysed by ketol-acid reductoisomerase: ilvC.
(8) (R)-3-Hydroxy-3-methyl-2-oxopentanoate <=> (R)-2,3-Dihydroxy-3-methylpentanoate. (R)-2,3-Dihydroxy-3-methylpentanoate + NADP+ <=> (R)-3-Hydroxy-3-methyl-2-oxopentanoate + NADPH + H+ (R05068, EC 1.1.1.86). Catalysed by ketol-acid reductoisomerase: ilvC.
(9) (R)-2,3-Dihydroxy-3-methylpentanoate <=> (S)-3-Methyl-2-oxopentanoic acid. (R)-2,3-Dihydroxy-3-methylpentanoate <=> (S)-3-Methyl-2-oxopentanoic acid + H2O (R05070, EC 4.2.1.9). Catalysed by dihydroxy-acid dehydratase: ilvD.
(10) (S)-3-Methyl-2-oxopentanoic acid <=> L-Isoleucine. L-Isoleucine + 2-Oxoglutarate <=> (S)-3-Methyl-2-oxopentanoic acid + L-Glutamate (R02199, EC 2.6.1.42). Catalysed by branched-chain amino acid aminotransferase: G6548_02155, G6548_02635, G6548_04285.

C5 isoprenoid biosynthesis, non-mevalonate pathway (module M00096, complete in this genome)
(1) D-Glyceraldehyde 3-phosphate + Pyruvate <=> 1-Deoxy-D-xylulose 5-phosphate. Pyruvate + D-Glyceraldehyde 3-phosphate <=> 1-Deoxy-D-xylulose 5-phosphate + CO2 (R05636, EC 2.2.1.7). Catalysed by 1-deoxy-D-xylulose-5-phosphate synthase: dxs (G6548_02660).
(2) 1-Deoxy-D-xylulose 5-phosphate <=> 2-C-Methyl-D-erythritol 4-phosphate. 2-C-Methyl-D-erythritol 4-phosphate + NADP+ <=> 1-Deoxy-D-xylulose 5-phosphate + NADPH + H+ (R05688, EC 1.1.1.267). Catalysed by 1-deoxy-D-xylulose-5-phosphate reductoisomerase: G6548_09340.
(3) 2-C-Methyl-D-erythritol 4-phosphate <=> 4-(Cytidine 5'-diphospho)-2-C-methyl-D-erythritol. 2-C-Methyl-D-erythritol 4-phosphate + CTP <=> 4-(Cytidine 5'-diphospho)-2-C-methyl-D-erythritol + Diphosphate (R05633, EC 2.7.7.60). Catalysed by 2-C-methyl-D-erythritol 4-phosphate cytidylyltransferase / 2-C-methyl-D-erythritol 2,4-cyclodiphosphate synthase: G6548_09550.
(4) 4-(Cytidine 5'-diphospho)-2-C-methyl-D-erythritol <=> 2-Phospho-4-(cytidine 5'-diphospho)-2-C-methyl-D-erythritol. 4-(Cytidine 5'-diphospho)-2-C-methyl-D-erythritol + ATP <=> 2-Phospho-4-(cytidine 5'-diphospho)-2-C-methyl-D-erythritol + ADP (R05634, EC 2.7.1.148). Catalysed by 4-diphosphocytidyl-2-C-methyl-D-erythritol kinase: G6548_13385.
(5) 2-Phospho-4-(cytidine 5'-diphospho)-2-C-methyl-D-erythritol <=> 2-C-Methyl-D-erythritol 2,4-cyclodiphosphate. 2-Phospho-4-(cytidine 5'-diphospho)-2-C-methyl-D-erythritol <=> 2-C-Methyl-D-erythritol 2,4-cyclodiphosphate + CMP (R05637, EC 4.6.1.12). Catalysed by 2-C-methyl-D-erythritol 4-phosphate cytidylyltransferase / 2-C-methyl-D-erythritol 2,4-cyclodiphosphate synthase: G6548_09550.
(6) 2-C-Methyl-D-erythritol 2,4-cyclodiphosphate <=> 1-Hydroxy-2-methyl-2-butenyl 4-diphosphate. 2-C-Methyl-D-erythritol 2,4-cyclodiphosphate + 2 Reduced ferredoxin <=> 1-Hydroxy-2-methyl-2-butenyl 4-diphosphate + H2O + 2 Oxidized ferredoxin (R08689, EC 1.17.7.1). Catalysed by (E)-4-hydroxy-3-methylbut-2-enyl-diphosphate synthase: ispG (G6548_08985). Alternatively: 1-Hydroxy-2-methyl-2-butenyl 4-diphosphate + H2O + Oxidized flavodoxin <=> 2-C-Methyl-D-erythritol 2,4-cyclodiphosphate + Reduced flavodoxin (R10859, EC 1.17.7.3). Catalysed by (E)-4-hydroxy-3-methylbut-2-enyl-diphosphate synthase: ispG.
(7) 1-Hydroxy-2-methyl-2-butenyl 4-diphosphate <=> Isopentenyl diphosphate. 1-Hydroxy-2-methyl-2-butenyl 4-diphosphate + 2 Reduced ferredoxin + 2 H+ <=> Isopentenyl diphosphate + 2 Oxidized ferredoxin + H2O (R05884, EC 1.17.7.4). Catalysed by 4-hydroxy-3-methylbut-2-en-1-yl diphosphate reductase: ispH (G6548_14260).
(8) Isopentenyl diphosphate <=> Dimethylallyl diphosphate (R01123, EC 5.3.3.2). Catalysed by isopentenyl-diphosphate Delta-isomerase: idi (G6548_02395).

Shikimate pathway, phosphoenolpyruvate + erythrose-4P => chorismate (module M00022, complete in this genome)
(1) Phosphoenolpyruvate + D-Erythrose 4-phosphate <=> 2-Dehydro-3-deoxy-D-arabino-heptonate 7-phosphate. Phosphoenolpyruvate + D-Erythrose 4-phosphate + H2O <=> 2-Dehydro-3-deoxy-D-arabino-heptonate 7-phosphate + Orthophosphate (R01826, EC 2.5.1.54). Catalysed by 3-deoxy-7-phosphoheptulonate synthase: G6548_10060.
(2) 2-Dehydro-3-deoxy-D-arabino-heptonate 7-phosphate <=> 3-Dehydroquinate. 2-Dehydro-3-deoxy-D-arabino-heptonate 7-phosphate <=> 3-Dehydroquinate + Orthophosphate (R03083, EC 4.2.3.4). Catalysed by 3-dehydroquinate synthase: G6548_09275.
(3) 3-Dehydroquinate <=> 3-Dehydroshikimate. 3-Dehydroquinate <=> 3-Dehydroshikimate + H2O (R03084, EC 4.2.1.10). Catalysed by 3-dehydroquinate dehydratase II: aroQ (G6548_09990).
(4) 3-Dehydroshikimate <=> Shikimate. Shikimate + NADP+ <=> 3-Dehydroshikimate + NADPH + H+ (R02413, EC 1.1.1.25). Catalysed by shikimate dehydrogenase: G6548_02065.
(5) Shikimate <=> Shikimate 3-phosphate. ATP + Shikimate <=> ADP + Shikimate 3-phosphate (R02412, EC 2.7.1.71). Catalysed by shikimate kinase: G6548_09270.
(6) Shikimate 3-phosphate <=> 5-O-(1-Carboxyvinyl)-3-phosphoshikimate. Phosphoenolpyruvate + Shikimate 3-phosphate <=> Orthophosphate + 5-O-(1-Carboxyvinyl)-3-phosphoshikimate (R03460, EC 2.5.1.19). Catalysed by 3-phosphoshikimate 1-carboxyvinyltransferase: aroA (G6548_12735).
(7) 5-O-(1-Carboxyvinyl)-3-phosphoshikimate <=> Chorismate. 5-O-(1-Carboxyvinyl)-3-phosphoshikimate <=> Chorismate + Orthophosphate (R01714, EC 4.2.3.5). Catalysed by chorismate synthase: aroC (G6548_02620).

Tryptophan biosynthesis, chorismate => tryptophan (module M00023, complete in this genome)
(1) Chorismate <=> Anthranilate. Chorismate + Ammonia <=> Anthranilate + Pyruvate + H2O (R00985, EC 4.1.3.27). Catalysed by anthranilate synthase component I: G6548_10795; anthranilate synthase component II: G6548_10810. Alternatively: Chorismate + L-Glutamine <=> Anthranilate + Pyruvate + L-Glutamate (R00986, EC 4.1.3.27). Catalysed by anthranilate synthase component I: G6548_10795; anthranilate synthase component II: G6548_10810.
(2) Anthranilate <=> N-(5-Phospho-D-ribosyl)anthranilate. N-(5-Phospho-D-ribosyl)anthranilate + Diphosphate <=> Anthranilate + 5-Phospho-alpha-D-ribose 1-diphosphate (R01073, EC 2.4.2.18). Catalysed by anthranilate phosphoribosyltransferase: trpD (G6548_10815).
(3) N-(5-Phospho-D-ribosyl)anthranilate <=> 1-(2-Carboxyphenylamino)-1-deoxy-D-ribulose 5-phosphate (R03509, EC 5.3.1.24). Catalysed by phosphoribosylanthranilate isomerase: G6548_12705.
(4) 1-(2-Carboxyphenylamino)-1-deoxy-D-ribulose 5-phosphate <=> Indoleglycerol phosphate. 1-(2-Carboxyphenylamino)-1-deoxy-D-ribulose 5-phosphate <=> Indoleglycerol phosphate + CO2 + H2O (R03508, EC 4.1.1.48). Catalysed by indole-3-glycerol phosphate synthase: trpC (G6548_10825).
(5) Indoleglycerol phosphate <=> L-Tryptophan. L-Serine + Indoleglycerol phosphate <=> L-Tryptophan + D-Glyceraldehyde 3-phosphate + H2O (R02722, EC 4.2.1.20). Catalysed by tryptophan synthase alpha chain: G6548_04365; tryptophan synthase beta chain: trpB (G6548_04325).

Leucine biosynthesis, 2-oxoisovalerate => 2-oxoisocaproate (module M00432, complete in this genome)
(1) 3-Methyl-2-oxobutanoic acid + Acetyl-CoA <=> alpha-Isopropylmalate. alpha-Isopropylmalate + CoA <=> Acetyl-CoA + 3-Methyl-2-oxobutanoic acid + H2O (R01213, EC 2.3.3.13). Catalysed by 2-isopropylmalate synthase: G6548_03735, G6548_10710.
(2) alpha-Isopropylmalate <=> (2R,3S)-3-Isopropylmalate. alpha-Isopropylmalate <=> 2-Isopropylmaleate + H2O (R03968, EC 4.2.1.33). Catalysed by 3-isopropylmalate/(R)-2-methylmalate dehydratase large subunit: leuC (G6548_02900), leuC (G6548_16685); 3-isopropylmalate/(R)-2-methylmalate dehydratase small subunit: leuD (G6548_02895), leuD (G6548_16680). Then: (2R,3S)-3-Isopropylmalate <=> 2-Isopropylmaleate + H2O (R04001, EC 4.2.1.33). Catalysed by 3-isopropylmalate/(R)-2-methylmalate dehydratase large subunit: leuC; 3-isopropylmalate/(R)-2-methylmalate dehydratase small subunit: leuD.
(3) (2R,3S)-3-Isopropylmalate => 4-Methyl-2-oxopentanoate. (2R,3S)-3-Isopropylmalate + NAD+ <=> (2S)-2-Isopropyl-3-oxosuccinate + NADH + H+ (R04426, EC 1.1.1.85). Catalysed by 3-isopropylmalate dehydrogenase: leuB (G6548_02880). Then: 4-Methyl-2-oxopentanoate + CO2 <=> (2S)-2-Isopropyl-3-oxosuccinate (R01652). Non-enzymatic.

dTDP-L-Rha biosynthesis, Glc-1P => dTDP-L-Rha (module M00793, complete in this genome)
(1) D-Glucose 1-phosphate <=> dTDP-glucose. dTTP + D-Glucose 1-phosphate <=> Diphosphate + dTDP-glucose (R02328, EC 2.7.7.24). Catalysed by glucose-1-phosphate thymidylyltransferase: rfbA (G6548_17185).
(2) dTDP-glucose <=> dTDP-4-oxo-6-deoxy-D-glucose. dTDP-glucose <=> dTDP-4-oxo-6-deoxy-D-glucose + H2O (R06513, EC 4.2.1.46). Catalysed by dTDP-glucose 4,6-dehydratase: rfbB (G6548_17175).
(3) dTDP-4-oxo-6-deoxy-D-glucose <=> dTDP-4-dehydro-beta-L-rhamnose (R06514, EC 5.1.3.13). Catalysed by dTDP-4-dehydrorhamnose 3,5-epimerase: rfbC (G6548_17170).
(4) dTDP-4-dehydro-beta-L-rhamnose <=> dTDP-L-rhamnose. dTDP-L-rhamnose + NADP+ <=> dTDP-4-dehydro-beta-L-rhamnose + NADPH + H+ (R02777, EC 1.1.1.133). Catalysed by dTDP-4-dehydrorhamnose reductase: rfbD (G6548_17180).

Cysteine biosynthesis, serine => cysteine (module M00021, complete in this genome)
(1) L-Serine <=> O-Acetyl-L-serine. L-Serine + Acetyl-CoA <=> O-Acetyl-L-serine + CoA (R00586, EC 2.3.1.30). Catalysed by serine O-acetyltransferase: cysE (G6548_08225).
(2) O-Acetyl-L-serine + Hydrogen sulfide <=> L-Cysteine. O-Acetyl-L-serine + Hydrogen sulfide <=> L-Cysteine + Acetate (R00897, EC 2.5.1.47). Catalysed by cysteine synthase: G6548_10165.

C10-C20 isoprenoid biosynthesis, bacteria (module M00364, complete in this genome)
(1) Dimethylallyl diphosphate + Isopentenyl diphosphate <=> Geranyl diphosphate. Dimethylallyl diphosphate + Isopentenyl diphosphate <=> Diphosphate + Geranyl diphosphate (R01658, EC 2.5.1.1). Catalysed by farnesyl diphosphate synthase: G6548_02655.
(2) Geranyl diphosphate + Isopentenyl diphosphate <=> trans,trans-Farnesyl diphosphate. Geranyl diphosphate + Isopentenyl diphosphate <=> Diphosphate + trans,trans-Farnesyl diphosphate (R02003, EC 2.5.1.10). Catalysed by farnesyl diphosphate synthase: G6548_02655.
(3) trans,trans-Farnesyl diphosphate + Isopentenyl diphosphate <=> Geranylgeranyl diphosphate. Reaction R02061.

Histidine biosynthesis, PRPP => histidine (module M00026, partly present)
(1) 5-Phospho-alpha-D-ribose 1-diphosphate <=> 1-(5-Phospho-D-ribosyl)-ATP. 1-(5-Phospho-D-ribosyl)-ATP + Diphosphate <=> ATP + 5-Phospho-alpha-D-ribose 1-diphosphate (R01071, EC 2.4.2.17). Catalysed by ATP phosphoribosyltransferase: G6548_05870.
(2) 1-(5-Phospho-D-ribosyl)-ATP <=> Phosphoribosyl-AMP. 1-(5-Phospho-D-ribosyl)-ATP + H2O <=> Phosphoribosyl-AMP + Diphosphate (R04035, EC 3.6.1.31). Catalysed by phosphoribosyl-ATP pyrophosphohydrolase: G6548_12025.
(3) Phosphoribosyl-AMP <=> 5-(5-Phospho-D-ribosylaminoformimino)-1-(5-phosphoribosyl)-imidazole-4-carboxamide. Phosphoribosyl-AMP + H2O <=> 5-(5-Phospho-D-ribosylaminoformimino)-1-(5-phosphoribosyl)-imidazole-4-carboxamide (R04037, EC 3.5.4.19). Catalysed by phosphoribosyl-AMP cyclohydrolase: hisI (G6548_09410).
(4) 5-(5-Phospho-D-ribosylaminoformimino)-1-(5-phosphoribosyl)-imidazole-4-carboxamide <=> N-(5'-Phospho-D-1'-ribulosylformimino)-5-amino-1-(5''-phospho-D-ribosyl)-4-imidazolecarboxamide (R04640, EC 5.3.1.16). Catalysed by phosphoribosylformimino-5-aminoimidazole carboxamide ribotide isomerase: hisA (G6548_12015).
(5) N-(5'-Phospho-D-1'-ribulosylformimino)-5-amino-1-(5''-phospho-D-ribosyl)-4-imidazolecarboxamide <=> D-erythro-1-(Imidazol-4-yl)glycerol 3-phosphate. N-(5'-Phospho-D-1'-ribulosylformimino)-5-amino-1-(5''-phospho-D-ribosyl)-4-imidazolecarboxamide + L-Glutamine <=> D-erythro-1-(Imidazol-4-yl)glycerol 3-phosphate + 1-(5'-Phosphoribosyl)-5-amino-4-imidazolecarboxamide + L-Glutamate (R04558, EC 4.3.2.10). Catalysed by imidazole glycerol-phosphate synthase subunit HisF: hisF (G6548_12020); imidazole glycerol-phosphate synthase subunit HisH: hisH (G6548_12000).
(6) D-erythro-1-(Imidazol-4-yl)glycerol 3-phosphate <=> 3-(Imidazol-4-yl)-2-oxopropyl phosphate. D-erythro-1-(Imidazol-4-yl)glycerol 3-phosphate <=> 3-(Imidazol-4-yl)-2-oxopropyl phosphate + H2O (R03457, EC 4.2.1.19). Catalysed by imidazoleglycerol-phosphate dehydratase: hisB (G6548_11995).
(7) 3-(Imidazol-4-yl)-2-oxopropyl phosphate <=> L-Histidinol phosphate. L-Histidinol phosphate + 2-Oxoglutarate <=> 3-(Imidazol-4-yl)-2-oxopropyl phosphate + L-Glutamate (R03243, EC 2.6.1.9). Catalysed by histidinol-phosphate aminotransferase: G6548_12440, G6548_13330.
(8) L-Histidinol phosphate <=> L-Histidinol. Reaction R03013.
(9) L-Histidinol <=> L-Histidinal. L-Histidinol + NAD+ <=> L-Histidinal + NADH + H+ (R03012, EC 1.1.1.23). Catalysed by histidinol dehydrogenase: hisD (G6548_05320).
(10) L-Histidinal <=> L-Histidine. L-Histidinal + H2O + NAD+ <=> L-Histidine + NADH + H+ (R01163, EC 1.1.1.23). Catalysed by histidinol dehydrogenase: hisD.

Photorespiration (module M00532, partly present)
(1) D-Ribulose 1,5-bisphosphate <=> 2-Phosphoglycolate + 3-Phospho-D-glycerate. Reaction R03140.
(2) 2-Phosphoglycolate <=> Glycolate. 2-Phosphoglycolate + H2O <=> Glycolate + Orthophosphate (R01334, EC 3.1.3.18). Catalysed by phosphoglycolate phosphatase: G6548_07040, G6548_11270.
(3) Glycolate + Oxygen <=> Glyoxylate + Hydrogen peroxide (R00475, EC 1.1.3.15). Catalysed by glycolate dehydrogenase FAD-linked subunit: G6548_02935; glycolate dehydrogenase FAD-binding subunit: G6548_02940; glycolate dehydrogenase iron-sulfur subunit: glcF (G6548_02950).
(4) Hydrogen peroxide <=> Oxygen. 2 Hydrogen peroxide <=> Oxygen + 2 H2O (R00009, EC 1.11.1.6). Catalysed by catalase: G6548_07140.
(5) From the product of step 3: Glyoxylate + L-Glutamate <=> 2-Oxoglutarate + Glycine. Glycine + 2-Oxoglutarate <=> Glyoxylate + L-Glutamate (R00372, EC 2.6.1.44). Catalysed by alanine-glyoxylate transaminase / serine-glyoxylate transaminase / serine-pyruvate transaminase: G6548_12450.
* Alternative to step 5: Glyoxylate => Glycine. L-Alanine + Glyoxylate <=> Pyruvate + Glycine (R00369, EC 2.6.1.44). Catalysed by alanine-glyoxylate transaminase / serine-glyoxylate transaminase / serine-pyruvate transaminase: G6548_12450.
(6) Glycine <=> L-Serine. 5,10-Methylenetetrahydrofolate + Glycine + H2O <=> Tetrahydrofolate + L-Serine (R00945, EC 2.1.2.1). Catalysed by glycine hydroxymethyltransferase: G6548_13040.
(7) L-Serine + Glyoxylate <=> Hydroxypyruvate + Glycine (R00588, EC 2.6.1.45). Catalysed by alanine-glyoxylate transaminase / serine-glyoxylate transaminase / serine-pyruvate transaminase: G6548_12450.
(8) Hydroxypyruvate <=> D-Glycerate. D-Glycerate + NAD+ <=> Hydroxypyruvate + NADH + H+ (R01388, EC 1.1.1.26, 1.1.1.81). Catalysed by glyoxylate reductase: G6548_05760; glyoxylate/hydroxypyruvate reductase: G6548_03695. Alternatively: D-Glycerate + NADP+ <=> Hydroxypyruvate + NADPH + H+ (R01392, EC 1.1.1.79, 1.1.1.81). Catalysed by glyoxylate/hydroxypyruvate reductase: G6548_03695.
(9) D-Glycerate <=> 3-Phospho-D-glycerate. Reaction R01514.
(10) From the product of step 7: Glycine <=> Ammonia. Glycine + Tetrahydrofolate + NAD+ <=> 5,10-Methylenetetrahydrofolate + Ammonia + CO2 + NADH + H+ (R01221, EC 1.4.1.27). Catalysed by glycine cleavage system P protein (glycine dehydrogenase): gcvP (G6548_03785); dihydrolipoyl dehydrogenase: lpdA (G6548_04085), lpdA (G6548_08305); glycine cleavage system T protein (aminomethyltransferase): gcvT (G6548_03775); glycine cleavage system H protein: gcvH (G6548_03780).

Riboflavin biosynthesis, plants and bacteria, GTP => riboflavin/FMN/FAD (module M00125, partly present)
(1) GTP <=> 2,5-Diamino-6-(5-phospho-D-ribosylamino)pyrimidin-4(3H)-one. GTP + 4 H2O <=> Formate + 2,5-Diamino-6-(5-phospho-D-ribosylamino)pyrimidin-4(3H)-one + 2 Orthophosphate (R00425, EC 3.5.4.25). Catalysed by GTP cyclohydrolase II: ribA (G6548_00880); 3,4-dihydroxy 2-butanone 4-phosphate synthase / GTP cyclohydrolase II: ribB (G6548_12195).
(2) 2,5-Diamino-6-(5-phospho-D-ribosylamino)pyrimidin-4(3H)-one <=> 5-Amino-6-(5'-phosphoribosylamino)uracil. 2,5-Diamino-6-(5-phospho-D-ribosylamino)pyrimidin-4(3H)-one + H2O <=> 5-Amino-6-(5'-phosphoribosylamino)uracil + Ammonia (R03459, EC 3.5.4.26). Catalysed by diaminohydroxyphosphoribosylaminopyrimidine deaminase / 5-amino-6-(5-phosphoribosylamino)uracil reductase: ribD (G6548_12225).
(3) 5-Amino-6-(5'-phosphoribosylamino)uracil <=> 5-Amino-6-(5'-phospho-D-ribitylamino)uracil. 5-Amino-6-(5'-phospho-D-ribitylamino)uracil + NADP+ <=> 5-Amino-6-(5'-phosphoribosylamino)uracil + NADPH + H+ (R03458, EC 1.1.1.193). Catalysed by diaminohydroxyphosphoribosylaminopyrimidine deaminase / 5-amino-6-(5-phosphoribosylamino)uracil reductase: ribD.
(4) 5-Amino-6-(5'-phospho-D-ribitylamino)uracil <=> 5-Amino-6-(1-D-ribitylamino)uracil. Reaction R07280.
(5) New starting compound: D-Ribulose 5-phosphate <=> L-3,4-Dihydroxybutan-2-one 4-phosphate. D-Ribulose 5-phosphate <=> L-3,4-Dihydroxybutan-2-one 4-phosphate + Formate (R07281, EC 4.1.99.12). Catalysed by 3,4-dihydroxy 2-butanone 4-phosphate synthase / GTP cyclohydrolase II: ribB.
(6) 5-Amino-6-(1-D-ribitylamino)uracil + L-3,4-Dihydroxybutan-2-one 4-phosphate <=> 6,7-Dimethyl-8-(D-ribityl)lumazine. 5-Amino-6-(1-D-ribitylamino)uracil + L-3,4-Dihydroxybutan-2-one 4-phosphate <=> 6,7-Dimethyl-8-(D-ribityl)lumazine + 2 H2O + Orthophosphate (R04457, EC 2.5.1.78). Catalysed by 6,7-dimethyl-8-ribityllumazine synthase: G6548_02665, G6548_12190.
(7) 6,7-Dimethyl-8-(D-ribityl)lumazine <=> Riboflavin. 2 6,7-Dimethyl-8-(D-ribityl)lumazine <=> Riboflavin + 5-Amino-6-(1-D-ribitylamino)uracil (R00066, EC 2.5.1.9). Catalysed by riboflavin synthase: G6548_12205.
(8) Riboflavin <=> FMN. ATP + Riboflavin <=> ADP + FMN (R00549, EC 2.7.1.26). Catalysed by riboflavin kinase / FMN adenylyltransferase: G6548_13220.
(9) FMN <=> FAD. ATP + FMN <=> Diphosphate + FAD (R00161, EC 2.7.7.2). Catalysed by riboflavin kinase / FMN adenylyltransferase: G6548_13220.

Lysine biosynthesis, DAP aminotransferase pathway, aspartate => lysine (module M00527, partly present)
(1) L-Aspartate <=> 4-Phospho-L-aspartate. ATP + L-Aspartate <=> ADP + 4-Phospho-L-aspartate (R00480, EC 2.7.2.4). Catalysed by aspartate kinase: G6548_12605.
(2) 4-Phospho-L-aspartate <=> L-Aspartate 4-semialdehyde. L-Aspartate 4-semialdehyde + Orthophosphate + NADP+ <=> 4-Phospho-L-aspartate + NADPH + H+ (R02291, EC 1.2.1.11). Catalysed by aspartate-semialdehyde dehydrogenase: G6548_01060.
(3) L-Aspartate 4-semialdehyde <=> (2S,4S)-4-Hydroxy-2,3,4,5-tetrahydrodipicolinate. L-Aspartate 4-semialdehyde + Pyruvate <=> (2S,4S)-4-Hydroxy-2,3,4,5-tetrahydrodipicolinate + H2O (R10147, EC 4.3.3.7). Catalysed by 4-hydroxy-tetrahydrodipicolinate synthase: G6548_03205.
(4) (2S,4S)-4-Hydroxy-2,3,4,5-tetrahydrodipicolinate <=> 2,3,4,5-Tetrahydrodipicolinate. 2,3,4,5-Tetrahydrodipicolinate + NAD+ + H2O <=> (2S,4S)-4-Hydroxy-2,3,4,5-tetrahydrodipicolinate + NADH + H+ (R04198, EC 1.17.1.8). Catalysed by 4-hydroxy-tetrahydrodipicolinate reductase: G6548_00620. Alternatively: 2,3,4,5-Tetrahydrodipicolinate + NADP+ + H2O <=> (2S,4S)-4-Hydroxy-2,3,4,5-tetrahydrodipicolinate + NADPH + H+ (R04199, EC 1.17.1.8). Catalysed by 4-hydroxy-tetrahydrodipicolinate reductase: G6548_00620.
(5) 2,3,4,5-Tetrahydrodipicolinate <=> LL-2,6-Diaminoheptanedioate. Reaction R07613.
(6) LL-2,6-Diaminoheptanedioate <=> meso-2,6-Diaminoheptanedioate (R02735, EC 5.1.1.7). Catalysed by diaminopimelate epimerase: G6548_02705.
(7) meso-2,6-Diaminoheptanedioate <=> L-Lysine. meso-2,6-Diaminoheptanedioate <=> L-Lysine + CO2 (R00451, EC 4.1.1.20). Catalysed by diaminopimelate decarboxylase: lysA (G6548_04055), G6548_17300.

Heme biosynthesis, plants and bacteria, glutamate => heme (module M00121, partly present)
(1) L-Glutamate <=> L-Glutamyl-tRNA(Glu). tRNA(Glu) + L-Glutamate + ATP <=> L-Glutamyl-tRNA(Glu) + Diphosphate + AMP (R05578, EC 6.1.1.17). Catalysed by glutamyl-tRNA synthetase: G6548_03760, G6548_10850.
(2) L-Glutamyl-tRNA(Glu) <=> (S)-4-Amino-5-oxopentanoate. Reaction R04109.
(3) (S)-4-Amino-5-oxopentanoate <=> 5-Aminolevulinate. Reaction R02272.
(4) 5-Aminolevulinate <=> Porphobilinogen. 2 5-Aminolevulinate <=> Porphobilinogen + 2 H2O (R00036, EC 4.2.1.24). Catalysed by porphobilinogen synthase: hemB (G6548_09630).
(5) Porphobilinogen <=> Hydroxymethylbilane. 4 Porphobilinogen + H2O <=> Hydroxymethylbilane + 4 Ammonia (R00084, EC 2.5.1.61). Catalysed by hydroxymethylbilane synthase: hemC (G6548_14475).
(6) Hydroxymethylbilane <=> Uroporphyrinogen III. Hydroxymethylbilane <=> Uroporphyrinogen III + H2O (R03165, EC 4.2.1.75). Catalysed by uroporphyrinogen-III synthase: G6548_01865.
(7) Uroporphyrinogen III <=> Coproporphyrinogen III. Uroporphyrinogen III <=> Coproporphyrinogen III + 4 CO2 (R03197, EC 4.1.1.37). Catalysed by uroporphyrinogen decarboxylase: G6548_14470.
(8) Coproporphyrinogen III <=> Protoporphyrinogen IX. Coproporphyrinogen III + Oxygen <=> Protoporphyrinogen IX + 2 CO2 + 2 H2O (R03220, EC 1.3.3.3). Catalysed by coproporphyrinogen III oxidase: hemF (G6548_14485).
(9) Protoporphyrinogen IX => Protoporphyrin. Reaction R03222 or R09489 or R12605.
(10) Protoporphyrin <=> Heme. Protoporphyrin + Fe2+ <=> Heme + 2 H+ (R00310, EC 4.98.1.1). Catalysed by protoporphyrin/coproporphyrin ferrochelatase: G6548_02250.

Siroheme biosynthesis, glutamyl-tRNA => siroheme (module M00846, partly present)
(1) L-Glutamyl-tRNA(Glu) <=> (S)-4-Amino-5-oxopentanoate. Reaction R04109.
(2) (S)-4-Amino-5-oxopentanoate <=> 5-Aminolevulinate. Reaction R02272.
(3) 5-Aminolevulinate <=> Porphobilinogen. Reaction R00036 (hemB), as in step 4 of module M00121.
(4) Porphobilinogen <=> Hydroxymethylbilane. Reaction R00084 (hemC), as in step 5 of module M00121.
(5) Hydroxymethylbilane <=> Uroporphyrinogen III. Reaction R03165 (G6548_01865), as in step 6 of module M00121.
(6) Uroporphyrinogen III <=> Precorrin 2. 2 S-Adenosyl-L-methionine + Uroporphyrinogen III <=> 2 S-Adenosyl-L-homocysteine + Precorrin 2 (R03194, EC 2.1.1.107). Catalysed by uroporphyrin-III C-methyltransferase / precorrin-2 dehydrogenase / sirohydrochlorin ferrochelatase: cobA (G6548_02820), cobA (G6548_08480); uroporphyrin-III C-methyltransferase: cobA (G6548_14695).
(7) Precorrin 2 <=> Sirohydrochlorin. Precorrin 2 + NAD+ <=> Sirohydrochlorin + NADH + H+ (R03947, EC 1.3.1.76). Catalysed by uroporphyrin-III C-methyltransferase / precorrin-2 dehydrogenase / sirohydrochlorin ferrochelatase: cobA.
(8) Sirohydrochlorin <=> Siroheme. Siroheme + 2 H+ <=> Fe2+ + Sirohydrochlorin (R02864, EC 4.99.1.4). Catalysed by uroporphyrin-III C-methyltransferase / precorrin-2 dehydrogenase / sirohydrochlorin ferrochelatase: cobA.

Glyoxylate cycle (module M00012, partly present)
(1) Acetyl-CoA + Oxaloacetate <=> Citrate. Citrate + CoA <=> Acetyl-CoA + H2O + Oxaloacetate (R00351, EC 2.3.3.1). Catalysed by citrate synthase: gltA (G6548_10855).
(2) Citrate <=> cis-Aconitate. Citrate <=> cis-Aconitate + H2O (R01325, EC 4.2.1.3). Catalysed by aconitate hydratase: acnA (G6548_11920).
(3) cis-Aconitate <=> Isocitrate. Isocitrate <=> cis-Aconitate + H2O (R01900, EC 4.2.1.3). Catalysed by aconitate hydratase: acnA.
(4) Isocitrate <=> Glyoxylate. Reaction R00479.
(5) Acetyl-CoA + Glyoxylate <=> (S)-Malate. (S)-Malate + CoA <=> Acetyl-CoA + H2O + Glyoxylate (R00472, EC 2.3.3.9). Catalysed by malate synthase: G6548_11395.
(6) (S)-Malate <=> Oxaloacetate. (S)-Malate + NAD+ <=> Oxaloacetate + NADH + H+ (R00342, EC 1.1.1.37). Catalysed by malate dehydrogenase: mdh (G6548_04160).

Threonine biosynthesis, aspartate => homoserine => threonine (module M00018, partly present)
(1) L-Aspartate <=> 4-Phospho-L-aspartate. Reaction R00480 (G6548_12605), as in step 1 of module M00527.
(2) 4-Phospho-L-aspartate <=> L-Aspartate 4-semialdehyde. Reaction R02291 (G6548_01060), as in step 2 of module M00527.
(3) L-Aspartate 4-semialdehyde <=> L-Homoserine. L-Homoserine + NAD+ <=> L-Aspartate 4-semialdehyde + NADH + H+ (R01773, EC 1.1.1.3). Catalysed by homoserine dehydrogenase: G6548_07190. Alternatively: L-Homoserine + NADP+ <=> L-Aspartate 4-semialdehyde + NADPH + H+ (R01775, EC 1.1.1.3). Catalysed by homoserine dehydrogenase: G6548_07190.
(4) L-Homoserine <=> O-Phospho-L-homoserine. Reaction R01771.
(5) O-Phospho-L-homoserine <=> L-Threonine. O-Phospho-L-homoserine + H2O <=> L-Threonine + Orthophosphate (R01466, EC 4.2.3.1). Catalysed by threonine synthase: G6548_04690.

Ornithine-ammonia cycle (module M00978, partly present)
(1) Ammonia <=> L-Glutamine. ATP + L-Glutamate + Ammonia <=> ADP + Orthophosphate + L-Glutamine (R00253, EC 6.3.1.2). Catalysed by glutamine synthetase: G6548_06935, G6548_06945, glnA (G6548_07530), G6548_13675.
(2) L-Glutamine <=> Carbamoyl phosphate. 2 ATP + L-Glutamine + HCO3- + H2O <=> 2 ADP + Orthophosphate + L-Glutamate + Carbamoyl phosphate (R00575, EC 6.3.5.5). Catalysed by carbamoyl-phosphate synthase large subunit: carB (G6548_13055); carbamoyl-phosphate synthase small subunit: carA (G6548_11685).
(3) Carbamoyl phosphate <=> L-Citrulline. Carbamoyl phosphate + L-Ornithine <=> Orthophosphate + L-Citrulline (R01398, EC 2.1.3.3). Catalysed by ornithine carbamoyltransferase: argF (G6548_04720).
(4) L-Citrulline <=> N-(L-Arginino)succinate. ATP + L-Citrulline + L-Aspartate <=> AMP + Diphosphate + N-(L-Arginino)succinate (R01954, EC 6.3.4.5). Catalysed by argininosuccinate synthase: G6548_02170.
(5) N-(L-Arginino)succinate <=> L-Arginine. N-(L-Arginino)succinate <=> Fumarate + L-Arginine (R01086, EC 4.3.2.1). Catalysed by argininosuccinate lyase: argH (G6548_04040).
(6) L-Arginine <=> CO2 + Ammonia. Reaction R13308.

Pantothenate biosynthesis, valine/L-aspartate => pantothenate (module M00119, partly present)
(1) L-Valine <=> 3-Methyl-2-oxobutanoic acid. Reaction R01214 (G6548_02155, G6548_02635, G6548_04285), as in step 5 of module M00019.
(2) 3-Methyl-2-oxobutanoic acid <=> 2-Dehydropantoate. 5,10-Methylenetetrahydrofolate + 3-Methyl-2-oxobutanoic acid + H2O <=> Tetrahydrofolate + 2-Dehydropantoate (R01226, EC 2.1.2.11). Catalysed by 3-methyl-2-oxobutanoate hydroxymethyltransferase: panB (G6548_07130).
(3) 2-Dehydropantoate <=> (R)-Pantoate. (R)-Pantoate + NADP+ <=> 2-Dehydropantoate + NADPH + H+ (R02472, EC 1.1.1.169). Catalysed by 2-dehydropantoate 2-reductase: G6548_04725.
(4) New starting compound: L-Aspartate <=> beta-Alanine. Reaction R00489.
(5) (R)-Pantoate + beta-Alanine <=> Pantothenate. ATP + (R)-Pantoate + beta-Alanine <=> AMP + Diphosphate + Pantothenate (R02473, EC 6.3.2.1). Catalysed by pantoate--beta-alanine ligase: G6548_07135.

Phenylalanine biosynthesis, chorismate => phenylpyruvate => phenylalanine (module M00024, partly present)
(1) Chorismate <=> Prephenate (R01715, EC 5.4.99.5). Catalysed by chorismate mutase: G6548_14385.
(2) Prephenate <=> Phenylpyruvate. Prephenate <=> Phenylpyruvate + H2O + CO2 (R01373, EC 4.2.1.51). Catalysed by prephenate dehydratase: G6548_14540.
(3) Phenylpyruvate <=> L-Phenylalanine. L-Phenylalanine + 2-Oxoglutarate <=> Phenylpyruvate + L-Glutamate (R00694, EC 2.6.1.1, 2.6.1.9). Catalysed by aspartate aminotransferase: G6548_06780; aspartate aminotransferase: G6548_03025, G6548_06045; histidinol-phosphate aminotransferase: G6548_12440, G6548_13330.

Further reactions
* Geranylgeranyl diphosphate <=> Prephytoene diphosphate. 2 Geranylgeranyl diphosphate <=> Diphosphate + Prephytoene diphosphate (R02065, EC 2.5.1.32). Catalysed by 15-cis-phytoene synthase: G6548_10705.
* Prephytoene diphosphate <=> 15-cis-Phytoene. Prephytoene diphosphate <=> Diphosphate + 15-cis-Phytoene (R04218, EC 2.5.1.32). Catalysed by 15-cis-phytoene synthase: G6548_10705.
* Acetyl-CoA <=> Acetoacetyl-CoA. 2 Acetyl-CoA <=> CoA + Acetoacetyl-CoA (R00238, EC 2.3.1.9). Catalysed by acetyl-CoA C-acetyltransferase: G6548_00795, G6548_12955, G6548_13355, G6548_15085, G6548_15460, G6548_16160, G6548_16180, G6548_17290.
* 5-Methylphenazine-1-carboxylate <=> Pyocyanine. 5-Methylphenazine-1-carboxylate + NADH + Oxygen <=> Pyocyanine + NAD+ + CO2 + H2O (R11346, EC 1.14.13.218). Catalysed by 5-methylphenazine-1-carboxylate 1-monooxygenase: G6548_14995.
* Demethylmenaquinol <=> Menaquinol. Demethylmenaquinol + S-Adenosyl-L-methionine <=> Menaquinol + S-Adenosyl-L-homocysteine (R09736, EC 2.1.1.163). Catalysed by demethylmenaquinone methyltransferase / 2-methoxy-6-polyprenyl-1,4-benzoquinol methylase: ubiE (G6548_14770).
* 4-Hydroxybenzoate + all-trans-Polyprenyl diphosphate <=> 4-Hydroxy-3-polyprenylbenzoate. all-trans-Polyprenyl diphosphate + 4-Hydroxybenzoate <=> 4-Hydroxy-3-polyprenylbenzoate + Diphosphate (R05000, EC 2.5.1.39). Catalysed by 4-hydroxybenzoate polyprenyltransferase: G6548_13565.
* 2-Polyprenyl-6-hydroxyphenol <=> 2-Polyprenyl-6-methoxyphenol. 2-Polyprenyl-6-hydroxyphenol + S-Adenosyl-L-methionine <=> 2-Polyprenyl-6-methoxyphenol + S-Adenosyl-L-homocysteine (R08769, EC 2.1.1.222). Catalysed by 2-polyprenyl-6-hydroxyphenyl methylase / 3-demethylubiquinone-9 3-methyltransferase: ubiG (G6548_02280).
* 2-Methoxy-6-all-trans-polyprenyl-1,4-benzoquinol <=> 5-Methoxy-2-methyl-3-(all-trans-polyprenyl)benzene-1,4-diol. S-Adenosyl-L-methionine + 2-Methoxy-6-all-trans-polyprenyl-1,4-benzoquinol <=> S-Adenosyl-L-homocysteine + 5-Methoxy-2-methyl-3-(all-trans-polyprenyl)benzene-1,4-diol (R09737, EC 2.1.1.201). Catalysed by demethylmenaquinone methyltransferase / 2-methoxy-6-polyprenyl-1,4-benzoquinol methylase: ubiE.
* 3-Demethylubiquinol <=> Ubiquinol. S-Adenosyl-L-methionine + 3-Demethylubiquinol <=> S-Adenosyl-L-homocysteine + Ubiquinol (R12657, EC 2.1.1.64). Catalysed by 2-polyprenyl-6-hydroxyphenyl methylase / 3-demethylubiquinone-9 3-methyltransferase: ubiG.
* D-Fructose 6-phosphate <=> D-Mannose 6-phosphate. D-Mannose 6-phosphate <=> D-Fructose 6-phosphate (R00772, EC 5.3.1.8). Catalysed by mannose-1-phosphate guanylyltransferase / mannose-6-phosphate isomerase: G6548_14620.
* D-Mannose 6-phosphate <=> D-Mannose 1-phosphate (R01818, EC 5.4.2.8). Catalysed by phosphomannomutase / phosphoglucomutase: G6548_14605.
* D-Mannose 1-phosphate <=> GDP-mannose. GTP + D-Mannose 1-phosphate <=> Diphosphate + GDP-mannose (R00885, EC 2.7.7.13). Catalysed by mannose-1-phosphate guanylyltransferase / mannose-6-phosphate isomerase: G6548_14620.
* Glycine <=> 5-Aminolevulinate. Succinyl-CoA + Glycine <=> 5-Aminolevulinate + CoA + CO2 (R00830, EC 2.3.1.37). Catalysed by 5-aminolevulinate synthase: hemA (G6548_08975).
* Anthraniloyl-CoA <=> 2-Methylquinolin-4-ol. Anthraniloyl-CoA + 2 Malonyl-CoA <=> 2-Methylquinolin-4-ol + 3 CO2 + 3 CoA (R12049, EC 2.3.1.-). Catalysed by acyl carrier protein: G6548_08120, G6548_10125.
* Indoleglycerol phosphate <=> Indole. Indoleglycerol phosphate <=> Indole + D-Glyceraldehyde 3-phosphate (R02340, EC 4.2.1.20). Catalysed by tryptophan synthase alpha chain: G6548_04365; tryptophan synthase beta chain: trpB.
* L-Methionine <=> S-Adenosyl-L-methionine. Orthophosphate + Diphosphate + S-Adenosyl-L-methionine <=> ATP + L-Methionine + H2O (R00177, EC 2.5.1.6). Catalysed by S-adenosylmethionine synthetase: G6548_12750.
* L-Arogenate <=> L-Tyrosine. L-Arogenate + NAD+ <=> L-Tyrosine + CO2 + NADH + H+ (R00732, EC 1.3.1.43). Catalysed by cyclohexadieny/prephenate dehydrogenase: G6548_13325.
* L-Ornithine <=> D-Ornithine (R00672, EC 5.1.1.12). Catalysed by ornithine racemase: G6548_00185.
* L-Arogenate <=> L-Phenylalanine. L-Arogenate <=> L-Phenylalanine + H2O + CO2 (R00691, EC 4.2.1.51). Catalysed by prephenate dehydratase: G6548_14540.
* L-Glutamate + L-Cysteine => gamma-L-Glutamyl-L-cysteine. ATP + L-Glutamate + L-Cysteine <=> ADP + Orthophosphate + gamma-L-Glutamyl-L-cysteine (R00894, EC 6.3.2.2). Catalysed by glutamate---cysteine ligase: G6548_13550.
* trans,trans-Farnesyl diphosphate <=> di-trans,poly-cis-Undecaprenyl diphosphate. trans,trans-Farnesyl diphosphate + 8 Isopentenyl diphosphate <=> di-trans,poly-cis-Undecaprenyl diphosphate + 8 Diphosphate (R06447, EC 2.5.1.31). Catalysed by undecaprenyl diphosphate synthase: uppS (G6548_09330).
* trans,trans-Farnesyl diphosphate <=> all-trans-Octaprenyl diphosphate. trans,trans-Farnesyl diphosphate + 5 Isopentenyl diphosphate <=> all-trans-Octaprenyl diphosphate + 5 Diphosphate (R09248, EC 2.5.1.90). Catalysed by octaprenyl-diphosphate synthase: G6548_13380.
* Acyl-carrier protein + Malonyl-CoA <=> Malonyl-[acyl-carrier protein]. Malonyl-CoA + Acyl-carrier protein <=> CoA + Malonyl-[acyl-carrier protein] (R01626, EC 2.3.1.39). Catalysed by [acyl-carrier-protein] S-malonyltransferase: fabD (G6548_08110).
